A KEGG organism pathway
Organism: Methanosarcina barkeri 227 (Prokaryotes > Archaea > Methanobacteriota > Methanosarcina)
Derived from the reference map by orthology, which does not show that the pathway is active here.

Reactions
D-Glucose 1-phosphate => dTDP-glucose. dTTP + D-Glucose 1-phosphate <=> Diphosphate + dTDP-glucose (R02328, EC 2.7.7.24). Catalysed by glucose-1-phosphate thymidylyltransferase: MSBR2_2679, MSBR2_2450; UDP-N-acetylglucosamine diphosphorylase / glucose-1-phosphate thymidylyltransferase / UDP-N-acetylgalactosamine diphosphorylase / glucosamine-1-phosphate N-acetyltransferase / galactosamine-1-phosphate N-acetyltransferase: MSBR2_2453.
dTDP-glucose => dTDP-4-oxo-6-deoxy-D-glucose. dTDP-glucose <=> dTDP-4-oxo-6-deoxy-D-glucose + H2O (R06513, EC 4.2.1.46). Catalysed by dTDP-glucose 4,6-dehydratase: MSBR2_2681.

Compounds on the reference map, across all species
D-Glucose 1-phosphate; dTDP-glucose; dTDP-4-amino-4,6-dideoxy-D-glucose; Acarbose; dTDP-4-oxo-6-deoxy-D-glucose; Validamycin A; 2-epi-5-epi-Valiolone; 2-epi-5-epi-Valiolone 7-phosphate; 5-epi-Valiolone 7-phosphate; 5-epi-Valiolone; 2-Keto-5-epi-valiolone; Valienone; Valienone 7-phosphate; Salbostatin; Cetoniacytone A; Validoxylamine A; alpha-D-Sedoheptulopyranose 7-phosphate; Acarbose 7IV-phosphate; 5-epi-Valiolol 7-phosphate; 1-epi-Valienol 7-phosphate; 1,7-Diphospho-1-epi-valienol; NDP-1-epi-valienol 7-phosphate; dTDP-acarviose-7-phosphate; 1-epi-Valienol 1-phosphate; NDP-1-epi-valienol; Salbostatin 6'-phosphate; Validamine 7-phosphate; Validone 7-phosphate; Validoxylamine A 7'-phosphate; 2-Amino-5-epi-valiolone; 2-Aminovalienone; Cetoniacytone B; Validamycin B; Valienol 1-phosphate; GDP-valienol; Valienol 7-phosphate

This pathway is Acarbose and validamycin biosynthesis - Methanosarcina barkeri 227.
KEGG pathway mbar00525
Class: Metabolism > Biosynthesis of other secondary metabolites

Related pathways
Pentose phosphate pathway; Amino sugar and nucleotide sugar metabolism
